1260223.3 (emmamglass/Bacterial_Pathogens_GENRE_Database): Fructose and mannose metabolism
Organism: Chlamydia trachomatis IU888
6 reactions and 7 genes.
The model file names no subsystems; reactions are grouped by the subsystem or pathway that their identifiers have in BiGG, VMH, KEGG or MetaCyc, so a group may be only a fragment of its pathway.
The model names genes by KEGG entries, such as aoc:Aocu_05540. These are probably homologs, not this organism's own genes.

1. Protein-N(pai)-phosphohistidine:sugar N(pai)-phosphotransferase (rxn06348_c), EC 2.7.1.69
   D-Fructose + Protein N-pros-phosphohistidine <-> D-fructose-1-phosphate + Protein histidine  (cytosol)
   Genes: aoc:Aocu_05540 or ial:IALB_0872

2. D-Fructose 1-phosphate D-glyceraldehyde-3-phosphate-lyase (rxn38459_c), EC 4.1.2.13
   D-fructose-1-phosphate <-> D-Glyceraldehyde + Glycerone-phosphate  (cytosol)
   Genes: ctr:CT_215

3. Protein-N(pai)-phosphohistidine:sugar N(pai)-phosphotransferase (rxn06224_c), EC 2.7.1.69
   D-Mannitol + Protein N-pros-phosphohistidine <-> 1-O-phosphonato-D-mannitol + Protein histidine  (cytosol)
   Genes: dat:HRM2_08670

4. D-Allose-6-Phosphate Aldose-Ketose-Isomerase (rxn08113_c), EC 5.3.1.-
   D-Allose 6-phosphate <-> Allulose 6-phosphate  (cytosol)
   Genes: pcay:FRD00_24375

5. Diphosphate:Beta-D-Fructose-6-Phosphate 1-Phosphotransferase (rxn15298_c), EC 2.7.1.90
   PPi + 6-O-phosphonato-beta-D-fructofuranose <-> Phosphate + H+ + 1,6-di-O-phosphonato-beta-D-fructofuranose  (cytosol)
   Genes: ctg:E11023_01065

6. D-Mannose 6-phosphate 1,6-phosphomutase (rxn32754_c), EC 5.4.2.8
   D-Mannose1-phosphate <-> D-mannose-6-phosphate  (cytosol)
   Genes: ctg:E11023_01525